filtered-Reactions.tbl (DriesClose/Validation-PaRMMoSaHN): dipicolinate biosynthesis
Organism: an organism or community that the file does not name
3 reactions and 3 genes.

reaction | equation | compartment | EC | gene rule | PMID
rxn00337_c0: ATP:L-aspartate 4-phosphotransferase | ATP + L-Aspartate <-> ADP + 4-Phospho-L-aspartate | cytosol | 2.7.2.4 | MAHDIM_04450 | -
rxn01643_c0: L-Aspartate-4-semialdehyde:NADP+ oxidoreductase (phosphorylating) | Phosphate + NADP + L-Aspartate4-semialdehyde <-> H+ + NADPH + 4-Phospho-L-aspartate | cytosol | 1.2.1.11 | MAHDIM_09135 | -
rxn01644_c0: L-Aspartate-4-semialdehyde hydro-lyase (adding pyruvate and cyclizing) | Pyruvate + L-Aspartate4-semialdehyde -> H2O + H+ + (2S,4S)-4-Hydroxy-2,3,4,5-tetrahydrodipicolinate | cytosol | 4.3.3.7, 4.2.1.52 | MAHDIM_09125 | -